# Integrated stress response (ISR) signaling pathway - Lysinibacillus sp. OF-1
KEGG pathway lyo04156
Organism: Lysinibacillus sp. OF-1 (Prokaryotes > Bacteria > Bacilli > Lysinibacillus)
Genes are placed on KEGG's reference pathway by orthology. The organism may not use every step.
Only part of this genome's gene assignments is listed here.
Class: Cellular Processes > Cell growth and death

Genes:
* dnaK (NV349_15150): molecular chaperone DnaK [K04043]
* groL (NV349_20500): chaperonin GroEL [K04077; EC 5.6.1.7]
